Transport, flagella in Chlamydomonas reinhardtii
Subsystem of C_reinhardtii_iCre1355_auto (ankueken/concordant_complexes), a genome-scale metabolic model of Chlamydomonas reinhardtii. It holds 7 reactions and 5 genes.

1. NADPH transport, flagella
   NADPH [cytosol] <-> NADPH [flagellum]

2. NADP transport, flagella
   NADP+ [cytosol] <-> NADP+ [flagellum]

3. oxaloacetate transport via diffusion, flagellum, EC 5.3.2.2
   Oxaloacetate [cytosol] <-> Oxaloacetate [flagellum]

4. fdp transport, flagellar
   beta-D-Fructose 1,6-bisphosphate [cytosol] <-> beta-D-Fructose 1,6-bisphosphate [flagellum]

5. H2O periplasm transport
   H2O [cytosol] <-> H2O [flagellum]
   Genes: Cre12.g549300.t1.2 or Cre17.g711250.t1.2

6. Phosphate transport, periplasm
   H+ [cytosol] + Phosphate [cytosol] <-> H+ [flagellum] + Phosphate [flagellum]
   Genes: Cre16.g686750.t1.2 or Cre16.g686850.t1.2 or Cre02.g075050.t1.2

7. pyruvate transport by free diffusion, flagellar
   Pyruvate [cytosol] <-> Pyruvate [flagellum]

Genes: Cre12.g549300.t1.2, Cre17.g711250.t1.2, Cre16.g686750.t1.2, Cre16.g686850.t1.2, Cre02.g075050.t1.2